Path2Models BMID000000141610: Benzoxazinoid biosynthesis
Organism: Yersinia pestis bv. Antiqua (strain Angola)
1 reaction and 1 gene.
The model assigns no subsystems; reactions are grouped by the KEGG pathway of their KEGG reaction, so a group may be only a fragment of its pathway. Arrows are two-way because the pipeline did not curate directions.

1. (1S,2R)-1-C-(indol-3-yl)glycerol 3-phosphate D-glyceraldehyde-3-phosphate-lyase (MNXR5141_i), EC 4.1.2.8, 4.2.1.20
   indole + D-glyceraldehyde 3-phosphate <=> (1S,2R)-1-C-(indol-3-yl)glycerol 3-phosphate(2-)  (intracellular)
   Genes: YpAngola_A2317